Zeatin biosynthesis in Burkholderia cenocepacia (strain MC0-3)
Subsystem of Path2Models BMID000000141051, a genome-scale metabolic model of Burkholderia cenocepacia (strain MC0-3). It holds 1 reaction and 1 gene.
The model assigns no subsystems; reactions are grouped by the KEGG pathway of their KEGG reaction, so a group may be only a fragment of its pathway. Arrows are two-way because the pipeline did not curate directions.

- Dimethylallyl diphosphate + polynucleotide ⇌ diphosphate(3-) + tRNA containing 6-isopentenyladenosine in the intracellular. delta2-isopentenyl-diphosphate:tRNA isopentenyltransferase (EC 2.5.1.75, 2.5.1.8), encoded by Bcenmc03_0733. KEGG R01122.